Organism: Rattus norvegicus
Category: Metabolite Pathway / Metabolic
Propagated by homology from SMP0021458

## Summary
A triglyceride (TG, triacylglycerol, TAG, or triacylglyceride) is an ester derived from glycerol and three fatty acids. Triglycerides are the main constituents of body fat in humans and other animals, as well as vegetable fat. They are also present in the blood to enable the bidirectional transference of adipose fat and blood glucose from the liver, and are a major component of human skin oils. (Wikipedia) De novo biosynthesis of triglycerides is also known as the phosphatidic acid pathway, and it is mainly associated with the liver and adipose tissue. All membrane-localized enzymes are coloured dark green in the image. First, dihydroxyacetone phosphate (or glycerone phosphate) from glycolysis is used by the cytosolic enzyme glycerol-3-phosphate dehydrogenase [NAD(+)] to synthesize sn-glycerol 3-phosphate. Second, the mitochondrial outer membrane enzyme glycerol-3-phosphate acyltransferase esterifies an acyl-group to the sn-1 position of sn-glycerol 3-phosphate to form 1-acyl-sn-glycerol 3-phosphate (lysophosphatidic acid or LPA). The next three steps are localized to the endoplasmic reticulum membrane. The enzyme 1-acyl-sn-glycerol-3-phosphate acyltransferase converts LPA into phosphatidic acid (1,2-diacyl-sn-glycerol 3-phosphate) by esterifying an acyl-group to the sn-2 position of the glycerol backbone. Next, magnesium-dependent phosphatidate phosphatase catalyzes the conversion of phosphatidic acid into diacylglycerol. Last, the enzyme diacylglycerol O-acyltransferase synthesizes triacylglycerol from diacylglycerol and a fatty acyl-CoA.

## Proteins
Glycerol-3-phosphate dehydrogenase [NAD(+)], cytoplasmic (Gpd1, Q5I0F4)

## Metabolites
cis-Vaccenoyl-CoA; Coenzyme A; DG(16:1(9Z)/18:3(6Z,9Z,12Z)/0:0); Dihydroxyacetone phosphate; Glycerol 3-phosphate; Hydrogen Ion; LysoPA(16:1(9Z)/0:0); NAD; NADH; PA(16:1(9Z)/18:3(6Z,9Z,12Z)); Palmitoleyl-CoA; Phosphate; TG(16:1(9Z)/18:3(6Z,9Z,12Z)/18:1(11Z)); Water; γ-Linolenoyl-CoA

## Reactions among these elements
1. Dihydroxyacetone phosphate + NADH => Glycerol 3-phosphate + NAD; catalysed by Glycerol-3-phosphate dehydrogenase [NAD(+)], cytoplasmic
2. Palmitoleyl-CoA + Glycerol 3-phosphate => Coenzyme A + LysoPA(16:1(9Z)/0:0); catalysed by Glycerol-3-phosphate acyltransferase (Gpat2), glycerol-3-phosphate acyltransferase
3. LysoPA(16:1(9Z)/0:0) + γ-Linolenoyl-CoA => Coenzyme A + PA(16:1(9Z)/18:3(6Z,9Z,12Z)); catalysed by 1-Acyl-sn-glycerol-3-phosphate acyltransferase
4. PA(16:1(9Z)/18:3(6Z,9Z,12Z)) + Water => DG(16:1(9Z)/18:3(6Z,9Z,12Z)/0:0) + Phosphate; catalysed by Phosphatidate phosphatase
5. DG(16:1(9Z)/18:3(6Z,9Z,12Z)/0:0) + cis-Vaccenoyl-CoA => TG(16:1(9Z)/18:3(6Z,9Z,12Z)/18:1(11Z)) + Coenzyme A; catalysed by Diacylglycerol O-acyltransferase

## References
PMID 15057822, PMID 22673903

Pathway: De Novo Triacylglycerol Biosynthesis TG(16:1(9Z)/18:3(6Z,9Z,12Z)/18:1(11Z)) (SMP0170870)